One subsystem of AGORA2 Escherichia coli KO11, a genome-scale metabolic model of Escherichia coli KO11, version 2.01: 30 reactions and 20 genes.

reaction | equation | compartment | EC | gene rule | PMID
3-deoxy-D-manno-octulosonic-acid 8-phosphate synthease, reversible | D-Arabinose 5-phosphate + H2O + Phosphoenolpyruvate <-> 3-Deoxy-D-manno-octulosonate 8-phosphate + phosphate | cytosol | 2.5.1.55 | KO11_RS17545 | -
3-deoxy-manno-octulosonate-8-phosphatase | H2O + 3-Deoxy-D-manno-octulosonate 8-phosphate -> 3-Deoxy-D-manno-2-octulosonate + phosphate | cytosol | 3.1.3.45 | KO11_RS07045 | -
3-deoxy-manno-octulosonate cytidylyltransferase | CTP + 3-Deoxy-D-manno-2-octulosonate -> CMP-3-deoxy-D-manno-octulosonate + Diphosphate | cytosol | 2.7.7.38 | KO11_RS19015 | -
3-deoxy-D-manno-octulosonic acid transferase | CMP-3-deoxy-D-manno-octulosonate + KDO-lipid IV(A) <-> CMP + H+ + KDO(2)-lipid IV(A) | cytosol | 2.4.99.13 | - | -
Endotoxin Synthesis (lauroyl transferase) | Dodecanoyl-ACP (n-C12:0ACP) + KDO(2)-lipid IV(A) -> acyl carrier protein + KDO(2)-lipid IV(A) with laurate | cytosol | 2.3.1.- | KO11_RS11410 or KO11_RS14115 or KO11_RS18275 | -
Endotoxin Synthesis (myristoyl transferase) | KDO(2)-lipid IV(A) with laurate + Myristoyl-ACP (n-C14:0ACP) -> acyl carrier protein + KDO(2)-lipid (A) | cytosol | 2.3.1.- | - | -
heptosyltransferase I (LPS core synthesis) | ADP-L-glycero-D-manno-heptose + KDO(2)-lipid (A) -> ADP + H+ + heptosyl-kdo2-lipidA | cytosol | 2.4.1.- | KO11_RS04845 | -
heptosyltransferase II (LPS core synthesis) | ADP-L-glycero-D-manno-heptose + heptosyl-kdo2-lipidA -> ADP + H+ + heptosyl-heptosyl-kdo2-lipidA | cytosol | 2.4.1.- | KO11_RS04850 | -
LPS heptose kinase I (LPS core synthesis) | ATP + heptosyl-heptosyl-kdo2-lipidA -> ADP + H+ + phospho-heptosyl-heptosyl-kdo2-lipidA | cytosol | 2.7.1.166 | KO11_RS04810 | -
heptosyltransferase III (LPS core synthesis) | ADP-L-glycero-D-manno-heptose + phospho-heptosyl-heptosyl-kdo2-lipidA -> ADP + H+ + heptosyl-phospho-heptosyl-heptosyl-kdo2-lipidA | cytosol | 2.4.1.- | KO11_RS04800 | -
LPS heptose kinase II (LPS core synthesis) | ATP + heptosyl-phospho-heptosyl-heptosyl-kdo2-lipidA -> ADP + H+ + phospho-heptosyl-phospho-heptosyl-heptosyl-kdo2-lipidA | cytosol | 2.7.1.167 | KO11_RS04825 | -
3-deoxy-D-manno-octulosonic acid transferase III (LPS core biosynthesis) | CMP-3-deoxy-D-manno-octulosonate + phospho-heptosyl-phospho-heptosyl-heptosyl-kdo2-lipidA -> CMP + H+ + kdo-phospho-heptosyl-phospho-heptosyl-heptosyl-kdo2-lipidA | cytosol | 2.4.99.12 | - | -
rhamnosyltransferase I (LPS core biosynthesis) | dTDP-L-rhamnose + kdo-phospho-heptosyl-phospho-heptosyl-heptosyl-kdo2-lipidA -> dTDP + H+ + inner core oligosaccharide lipid A (E coli) | cytosol | 2.4.1.- | - | -
glucosyltransferase I (LPS core synthesis) | inner core oligosaccharide lipid A (E coli) + UDPglucose -> glucosyl-inner core oligosaccharide lipid A + H+ + UDP | cytosol | 2.4.1.- | KO11_RS04805 | -
galactosyltransferase I (LPS core synthesis) | glucosyl-inner core oligosaccharide lipid A + UDPglucose -> galactosyl-glucosyl-inner core oligosaccharide lipid A + H+ + UDP | cytosol | 2.4.1.- | - | -
glucosyltransferase II (LPS core synthesis) | galactosyl-glucosyl-inner core oligosaccharide lipid A + UDPglucose -> glucosyl-galactosyl-glucosyl-inner core oligosaccharide lipid A + H+ + UDP | cytosol | 2.4.1.- | - | -
glucosyltransferase III (LPS core synthesis) | glucosyl-galactosyl-glucosyl-inner core oligosaccharide lipid A + UDPglucose -> glucosyl-glucosyl-galactosyl-glucosyl-inner core oligosaccharide lipid A + H+ + UDP | cytosol | 2.4.1.- | KO11_RS04830 | -
heptosyltransferase IV (LPS core synthesis) | ADP-L-glycero-D-manno-heptose + glucosyl-glucosyl-galactosyl-glucosyl-inner core oligosaccharide lipid A -> ADP + core oligosaccharide lipid A + H+ | cytosol | 2.4.1.56 | - | -
3-deoxy-D-manno-octulosonic acid transferase | CMP-3-deoxy-D-manno-octulosonate + 2,3,23-Tetrakis(beta-hydroxymyristoyl)-D-glucosaminyl-1,6-beta-D-glucosamine 1,4-bisphosphate -> CMP + H+ + KDO-lipid IV(A) | cytosol | 2.4.99.12 | - | -
sedoheptulose 7-phosphate isomerase (reversible) | Sedoheptulose 7-phosphate <-> D-Glycero-D-manno-heptose 7-phosphate | cytosol | 5.3.1.- | - | -
D-glycero-D-manno-heptose 7-phosphate kinase | ATP + D-Glycero-D-manno-heptose 7-phosphate -> ADP + D-Glycero-D-manno-heptose 1,7-bisphosphate + H+ | cytosol | 2.7.1.167, 2.7.7.70 | - | -
D-glycero-D-manno-heptose 1,7-bisphosphate phosphatase | D-Glycero-D-manno-heptose 1,7-bisphosphate + H2O -> D-Glycero-D-manno-heptose 1-phosphate + phosphate | cytosol | 3.1.3.82, 3.1.3.83 | KO11_RS01010 | -
D-glycero-D-manno-hepose 1-phosphate adenyltransferase | ATP + D-Glycero-D-manno-heptose 1-phosphate + H+ -> ADP-D-glycero-D-manno-heptose + Diphosphate | cytosol | 2.7.1.167, 2.7.7.70 | - | -
ADP-D-glycero-D-manno-heptose epimerase | ADP-D-glycero-D-manno-heptose -> ADP-L-glycero-D-manno-heptose | cytosol | 5.1.3.20 | KO11_RS04855 | -
dTDP-4-dehydrorhamnose reductase, reversible | dTDP-4-dehydro-6-deoxy-L-mannose(2-) + H+ + NADPH <-> dTDP-L-rhamnose + NADP+ | cytosol | 1.1.1.133 | - | -
UDP-3-O-acetylglucosamine deacetylase | H2O + UDP-3-O-(3-hydroxytetradecanoyl)-N-acetylglucosamine -> Acetate + UDP-3-O-(3-hydroxytetradecanoyl)-D-glucosamine | cytosol | 3.5.1.108 | KO11_RS00490 | -
UDP-3-O-(3-hydroxymyristoyl)glucosamine acyltransferase | (R)-3-Hydroxytetradecanoyl-[acyl-carrier protein] + UDP-3-O-(3-hydroxytetradecanoyl)-D-glucosamine -> acyl carrier protein + H+ + UDP-2,3-bis(3-hydroxytetradecanoyl)glucosamine | cytosol | 2.3.1.191 | KO11_RS00900 | -
Lipid A disaccaride synthase | 2,3-Bis(3-hydroxytetradecanoyl)-beta-D-glucosaminyl 1-phosphate + UDP-2,3-bis(3-hydroxytetradecanoyl)glucosamine -> H+ + Lipid A Disaccharide + UDP | cytosol | 2.4.1.182 | KO11_RS00915 | -
Tetraacyldisaccharide 4kinase | ATP + Lipid A Disaccharide -> ADP + H+ + 2,3,23-Tetrakis(beta-hydroxymyristoyl)-D-glucosaminyl-1,6-beta-D-glucosamine 1,4-bisphosphate | cytosol | 2.7.1.130 | KO11_RS19030 | -
UDP-sugar hydrolase | H2O + UDP-2,3-bis(3-hydroxytetradecanoyl)glucosamine -> 2 H+ + 2,3-Bis(3-hydroxytetradecanoyl)-beta-D-glucosaminyl 1-phosphate + UMP | cytosol | 3.6.1.45 | KO11_RS21975 | -

Genes: KO11_RS04855, KO11_RS11410, KO11_RS14115, KO11_RS18275, KO11_RS04805, KO11_RS04830, KO11_RS01010, KO11_RS04810, KO11_RS04825, KO11_RS04845, KO11_RS04850, KO11_RS04800, KO11_RS19015, KO11_RS07045, KO11_RS17545, KO11_RS00915, KO11_RS19030, KO11_RS00900, KO11_RS00490, KO11_RS21975

Subsystem: Lipopolysaccharide biosynthesis